Sulfur metabolism in Zea mays
Subsystem of v1 (niazchebuet/mazie_CH), a genome-scale metabolic model of Zea mays. It holds 19 reactions and 13 genes.
The model file names no subsystems; reactions are grouped by the subsystem or pathway that their identifiers have in BiGG, VMH, KEGG or MetaCyc, so a group may be only a fragment of its pathway.

1. 3'-Phospho-5'-adenylyl sulfate 3'-phosphohydrolase (R00508[m])
   H2O + 3'-Phosphoadenylyl Sulfate → Orthophosphate + Adenylyl Sulfate  ( Bundle sheath mitochondria)
   Genes: LOC542492

2. 3'-Phospho-5'-adenylyl sulfate 3'-phosphohydrolase (R00508[x])
   H2O + 3'-Phosphoadenylyl Sulfate → Orthophosphate + Adenylyl Sulfate  ( Bundle Sheath Peroxisome)
   Genes: LOC542492

3. 3'-Phospho-5'-adenylyl sulfate 3'-phosphohydrolase (R00508[n])
   H2O + 3'-Phosphoadenylyl Sulfate → Orthophosphate + Adenylyl Sulfate  ( Mesophyll mitochondria)
   Genes: LOC542492

4. 3'-Phospho-5'-adenylyl sulfate 3'-phosphohydrolase (R00508[q])
   H2O + 3'-Phosphoadenylyl Sulfate → Orthophosphate + Adenylyl Sulfate  ( Mesophyll plastid)
   Genes: LOC542492

5. Sulfite oxygen oxidoreductase (R00533[x])
   Oxygen + H2O + Sulfite → Hydrogen Peroxide + Sulfate  ( Bundle Sheath Peroxisome)
   Genes: LOC103642918

6. L-homocysteine hydrogen-sulfide-lyase (deaminating  2-oxobutanoate-forming) (R01283[c])
   H2O + Homo-Cys ⇌ Ammonia + Hydrogen Sulfide + 2-Oxobutanoate  ( Bundle sheath cytosol)

7. donor sulfur oxidoreductase (R03533[c])
   Donor-H2 + Sulfur ⇌ Hydrogen Sulfide + Acceptor  ( Bundle sheath cytosol)

8. thiosulfate cyanide sulfurtranserase (R01931_mod[m])
   S2O3 + HCN → Sulfite + Hscn  ( Bundle sheath mitochondria)
   Genes: GRMZM5G895459 or GRMZM2G467212 or GRMZM5G895459 or AC204711.3_FGP003 or GRMZM5G895459 or GRMZM2G017730 or GRMZM5G895459 or LOC107303345 or GRMZM5G895459 or LOC100272428 or GRMZM5G895459 or LOC100275494 or GRMZM2G467212 or AC204711.3_FGP003 or GRMZM2G467212 or GRMZM2G017730 or GRMZM2G467212 or LOC107303345 or GRMZM2G467212 or LOC100272428 or GRMZM2G467212 or LOC100275494 or AC204711.3_FGP003 or GRMZM2G017730 or AC204711.3_FGP003 or LOC107303345 or AC204711.3_FGP003 or LOC100272428 or AC204711.3_FGP003 or LOC100275494 or GRMZM2G017730 or LOC107303345 or GRMZM2G017730 or LOC100272428 or GRMZM2G017730 or LOC100275494 or LOC107303345 or LOC100272428 or LOC107303345 or LOC100275494 or LOC100272428 or LOC100275494

9. thiosulfate cyanide sulfurtranserase (R01931_mod[p])
   S2O3 + HCN → Sulfite + Hscn  ( Bundle sheath plastid)
   Genes: GRMZM5G895459 or GRMZM2G467212 or GRMZM5G895459 or AC204711.3_FGP003 or GRMZM5G895459 or GRMZM2G017730 or GRMZM5G895459 or LOC107303345 or GRMZM5G895459 or LOC100272428 or GRMZM5G895459 or LOC100275494 or GRMZM2G467212 or AC204711.3_FGP003 or GRMZM2G467212 or GRMZM2G017730 or GRMZM2G467212 or LOC107303345 or GRMZM2G467212 or LOC100272428 or GRMZM2G467212 or LOC100275494 or AC204711.3_FGP003 or GRMZM2G017730 or AC204711.3_FGP003 or LOC107303345 or AC204711.3_FGP003 or LOC100272428 or AC204711.3_FGP003 or LOC100275494 or GRMZM2G017730 or LOC107303345 or GRMZM2G017730 or LOC100272428 or GRMZM2G017730 or LOC100275494 or LOC107303345 or LOC100272428 or LOC107303345 or LOC100275494 or LOC100272428 or LOC100275494

10. hydrogen-sulfide NADP+ oxidoreductase (R00858[p])
   3 H+ + 3 NADPH + Sulfite → 3 H2O + 3 NADP + Hydrogen Sulfide  ( Bundle sheath plastid)
   Genes: LOC542221

11. Hydrogen-sulfide ferredoxin oxidoreductase (R00859[p])
   3 H2O + 6 Oxidized Ferredoxin + Hydrogen Sulfide → 6 H+ + Sulfite + 6 Reduced Ferredoxin  ( Bundle sheath plastid)
   Genes: LOC542221

12. donor sulfur oxidoreductase (R03533[p])
   Donor-H2 + Sulfur ⇌ Acceptor + Hydrogen Sulfide  ( Bundle sheath plastid)

13. thiosulfate cyanide sulfurtranserase (R01931_mod[n])
   S2O3 + HCN → Sulfite + Hscn  ( Mesophyll mitochondria)
   Genes: GRMZM5G895459 or GRMZM2G467212 or GRMZM5G895459 or AC204711.3_FGP003 or GRMZM5G895459 or GRMZM2G017730 or GRMZM5G895459 or LOC107303345 or GRMZM5G895459 or LOC100272428 or GRMZM5G895459 or LOC100275494 or GRMZM2G467212 or AC204711.3_FGP003 or GRMZM2G467212 or GRMZM2G017730 or GRMZM2G467212 or LOC107303345 or GRMZM2G467212 or LOC100272428 or GRMZM2G467212 or LOC100275494 or AC204711.3_FGP003 or GRMZM2G017730 or AC204711.3_FGP003 or LOC107303345 or AC204711.3_FGP003 or LOC100272428 or AC204711.3_FGP003 or LOC100275494 or GRMZM2G017730 or LOC107303345 or GRMZM2G017730 or LOC100272428 or GRMZM2G017730 or LOC100275494 or LOC107303345 or LOC100272428 or LOC107303345 or LOC100275494 or LOC100272428 or LOC100275494

14. thiosulfate cyanide sulfurtranserase (R01931_mod[q])
   S2O3 + HCN → Sulfite + Hscn  ( Mesophyll plastid)
   Genes: GRMZM5G895459 or GRMZM2G467212 or GRMZM5G895459 or AC204711.3_FGP003 or GRMZM5G895459 or GRMZM2G017730 or GRMZM5G895459 or LOC107303345 or GRMZM5G895459 or LOC100272428 or GRMZM5G895459 or LOC100275494 or GRMZM2G467212 or AC204711.3_FGP003 or GRMZM2G467212 or GRMZM2G017730 or GRMZM2G467212 or LOC107303345 or GRMZM2G467212 or LOC100272428 or GRMZM2G467212 or LOC100275494 or AC204711.3_FGP003 or GRMZM2G017730 or AC204711.3_FGP003 or LOC107303345 or AC204711.3_FGP003 or LOC100272428 or AC204711.3_FGP003 or LOC100275494 or GRMZM2G017730 or LOC107303345 or GRMZM2G017730 or LOC100272428 or GRMZM2G017730 or LOC100275494 or LOC107303345 or LOC100272428 or LOC107303345 or LOC100275494 or LOC100272428 or LOC100275494

15. hydrogen-sulfide NADP+ oxidoreductase (R00858[q])
   Sulfite + 3 H+ + 3 NADPH → 3 H2O + 3 NADP + Hydrogen Sulfide  ( Mesophyll plastid)
   Genes: LOC542221

16. Hydrogen-sulfide ferredoxin oxidoreductase (R00859[q])
   3 H2O + 6 Oxidized Ferredoxin + Hydrogen Sulfide → Sulfite + 6 H+ + 6 Reduced Ferredoxin  ( Mesophyll plastid)
   Genes: LOC542221

17. donor sulfur oxidoreductase (R03533[q])
   Acceptor + Hydrogen Sulfide → Donor-H2 + Sulfur  ( Mesophyll plastid)

18. donor sulfur oxidoreductase (R03533[d])
   Donor-H2 + Sulfur ⇌ Hydrogen Sulfide + Acceptor  ( Mesophyll cytosol)

19. AMP,sulfite glutathione-disulfide oxidoreductase (adenosine-5'-phosphosulfate-forming) (R05717[p])
   2 Glutathione + Adenylyl Sulfate → Glutathione Disulfide + Sulfite + AMP  ( Bundle sheath plastid)
   Genes: LOC606422 or LOC606419 or LOC606422 or LOC103647705 or LOC606419 or LOC103647705

Genes: LOC542492, LOC103642918, LOC542221, GRMZM5G895459, GRMZM2G467212, AC204711.3_FGP003, GRMZM2G017730, LOC107303345, LOC100272428, LOC100275494, LOC606422, LOC606419, LOC103647705